Carnitine shuttle (endoplasmic reticular) in Homo sapiens
Subsystem of blankName (saracardoso/Metabolic_Models), a genome-scale metabolic model of Homo sapiens. It holds 131 reactions and 7 genes.

1. MAR02780, EC 2.3.1.7
   CoA + O-acetylcarnitine <=> acetyl-CoA + L-carnitine  (endoplasmic reticulum)
   Genes: CRAT
   Evidence: PMID 14598172, 2351134, 6361812, 8132483
   KEGG R02396; MetaNetX MNXR96926

2. MAR02778
   L-carnitine [cytosol] + O-acetylcarnitine [endoplasmic reticulum] <=> L-carnitine [endoplasmic reticulum] + O-acetylcarnitine [cytosol]
   Genes: SLC22A5
   Evidence: PMID 14598172, 18406340, 6361812, 8132483, 1735445, 1988962, 2351134, 2355017, 7892212
   MetaNetX MNXR96898

3. MAR02783
   L-carnitine [cytosol] + malonyl-carnitin [endoplasmic reticulum] <=> L-carnitine [endoplasmic reticulum] + malonyl-carnitin [cytosol]
   Genes: SLC25A20 or SLC25A29
   Evidence: PMID 14598172, 18406340, 6361812, 8132483, 1735445, 1988962, 2351134, 2355017, 7892212
   MetaNetX MNXR105420

4. MAR02785, EC 2.3.1.7
   CoA + malonyl-carnitin <=> L-carnitine + malonyl-CoA  (endoplasmic reticulum)
   Genes: CRAT
   Evidence: PMID 1735445, 1988962, 2355017, 6361812, 7892212
   KEGG R01923; MetaNetX MNXR105343, MNXR107232

5. MAR02787
   dodecanoylcarnitine [endoplasmic reticulum] + L-carnitine [cytosol] <=> dodecanoylcarnitine [cytosol] + L-carnitine [endoplasmic reticulum]
   Genes: SLC22A5

6. MAR02788, EC 2.3.1.7
   CoA + dodecanoylcarnitine <=> lauroyl-CoA + L-carnitine  (endoplasmic reticulum)
   Genes: CRAT

7. MAR02789
   L-carnitine [cytosol] + tridecanoylcarnitine [endoplasmic reticulum] <=> L-carnitine [endoplasmic reticulum] + tridecanoylcarnitine [cytosol]
   Genes: SLC22A5

8. MAR02790, EC 2.3.1.7
   CoA + tridecanoylcarnitine <=> L-carnitine + tridecanoyl-CoA  (endoplasmic reticulum)
   Genes: CRAT

9. MAR02791
   L-carnitine [cytosol] + tetradecanoylcarnitine [endoplasmic reticulum] <=> L-carnitine [endoplasmic reticulum] + tetradecanoylcarnitine [cytosol]
   Genes: SLC22A5

10. MAR02792, EC 2.3.1.7
   CoA + tetradecanoylcarnitine <=> L-carnitine + myristoyl-CoA  (endoplasmic reticulum)
   Genes: CRAT

11. MAR02793
   L-carnitine [cytosol] + tetradecenoylcarnitine(5) [endoplasmic reticulum] <=> L-carnitine [endoplasmic reticulum] + tetradecenoylcarnitine(5) [cytosol]
   Genes: SLC22A5

12. MAR02794, EC 2.3.1.7
   (9E)-tetradecenoyl-CoA + L-carnitine <=> CoA + tetradecenoylcarnitine(5)  (endoplasmic reticulum)
   Genes: CRAT

13. MAR02795
   L-carnitine [cytosol] + tetradecenoylcarnitine(7) [endoplasmic reticulum] <=> L-carnitine [endoplasmic reticulum] + tetradecenoylcarnitine(7) [cytosol]
   Genes: SLC22A5

14. MAR02796, EC 2.3.1.7
   (7Z)-tetradecenoyl-CoA + L-carnitine <=> CoA + tetradecenoylcarnitine(7)  (endoplasmic reticulum)
   Genes: CRAT

15. MAR02797
   L-carnitine [cytosol] + tetradecenoylcarnitine(9) [endoplasmic reticulum] <=> L-carnitine [endoplasmic reticulum] + tetradecenoylcarnitine(9) [cytosol]
   Genes: SLC22A5

16. MAR02798, EC 2.3.1.7
   5-tetradecenoyl-CoA + L-carnitine <=> CoA + tetradecenoylcarnitine(9)  (endoplasmic reticulum)
   Genes: CRAT

17. MAR02799
   L-carnitine [cytosol] + pentadecanoylcarnitine [endoplasmic reticulum] <=> L-carnitine [endoplasmic reticulum] + pentadecanoylcarnitine [cytosol]
   Genes: SLC22A5

18. MAR02800, EC 2.3.1.7
   CoA + pentadecanoylcarnitine <=> L-carnitine + pentadecanoyl-CoA  (endoplasmic reticulum)
   Genes: CRAT

19. MAR02801
   L-carnitine [cytosol] + L-palmitoylcarnitine [endoplasmic reticulum] <=> L-carnitine [endoplasmic reticulum] + L-palmitoylcarnitine [cytosol]
   Genes: SLC22A5
   Evidence: PMID 14598172, 18406340, 6361812, 8132483, 1735445, 1988962, 2351134, 2355017, 7892212, 9399886
   MetaNetX MNXR105417

20. MAR02803, EC 2.3.1.7
   CoA + L-palmitoylcarnitine <=> L-carnitine + palmitoyl-CoA  (endoplasmic reticulum)
   Genes: CRAT
   Evidence: PMID 1735445, 1988962, 2355017, 6361812, 7892212, 7711730
   KEGG R01923; MetaNetX MNXR107232, MNXR96384

21. MAR02805
   hexadecenoylcarnitine(9) [endoplasmic reticulum] + L-carnitine [cytosol] <=> hexadecenoylcarnitine(9) [cytosol] + L-carnitine [endoplasmic reticulum]
   Genes: SLC22A5

22. MAR02806, EC 2.3.1.7
   7-hexadecenoyl-CoA + L-carnitine <=> CoA + hexadecenoylcarnitine(9)  (endoplasmic reticulum)
   Genes: CRAT

23. MAR02807
   L-carnitine [cytosol] + palmitoleoyl-carnitine [endoplasmic reticulum] <=> L-carnitine [endoplasmic reticulum] + palmitoleoyl-carnitine [cytosol]
   Genes: SLC22A5
   Evidence: PMID 14598172, 18406340, 6361812, 8132483, 1735445, 1988962, 2351134, 2355017, 7892212
   MetaNetX MNXR105418

24. MAR02809, EC 2.3.1.7
   CoA + palmitoleoyl-carnitine <=> L-carnitine + palmitoleoyl-CoA  (endoplasmic reticulum)
   Genes: CRAT
   Evidence: PMID 1735445, 1988962, 2355017, 6361812, 7892212
   KEGG R01923; MetaNetX MNXR107232, MNXR96387

25. MAR02811
   heptadecanoylcarnitine [endoplasmic reticulum] + L-carnitine [cytosol] <=> heptadecanoylcarnitine [cytosol] + L-carnitine [endoplasmic reticulum]
   Genes: SLC22A5

26. MAR02812, EC 2.3.1.7
   CoA + heptadecanoylcarnitine <=> heptadecanoyl-CoA + L-carnitine  (endoplasmic reticulum)
   Genes: CRAT

27. MAR02813
   heptadecenoylcarnitine(7) [endoplasmic reticulum] + L-carnitine [cytosol] <=> heptadecenoylcarnitine(7) [cytosol] + L-carnitine [endoplasmic reticulum]
   Genes: SLC22A5

28. MAR02814, EC 2.3.1.7
   (10Z)-heptadecenoyl-CoA + L-carnitine <=> CoA + heptadecenoylcarnitine(7)  (endoplasmic reticulum)
   Genes: CRAT

29. MAR02815
   heptadecenoylcarnitine(8) [endoplasmic reticulum] + L-carnitine [cytosol] <=> heptadecenoylcarnitine(8) [cytosol] + L-carnitine [endoplasmic reticulum]
   Genes: SLC22A5

30. MAR02816, EC 2.3.1.7
   9-heptadecenoyl-CoA + L-carnitine <=> CoA + heptadecenoylcarnitine(8)  (endoplasmic reticulum)
   Genes: CRAT

31. MAR02817
   L-carnitine [cytosol] + stearoylcarnitine [endoplasmic reticulum] <=> L-carnitine [endoplasmic reticulum] + stearoylcarnitine [cytosol]
   Genes: SLC22A5

32. MAR02819, EC 2.3.1.7
   CoA + stearoylcarnitine <=> L-carnitine + stearoyl-CoA  (endoplasmic reticulum)
   Genes: CRAT

33. MAR02821
   L-carnitine [cytosol] + octadecenoylcarnitine(5) [endoplasmic reticulum] <=> L-carnitine [endoplasmic reticulum] + octadecenoylcarnitine(5) [cytosol]
   Genes: SLC22A5

34. MAR02822, EC 2.3.1.7
   (13Z)-octadecenoyl-CoA + L-carnitine <=> CoA + octadecenoylcarnitine(5)  (endoplasmic reticulum)
   Genes: CRAT

35. MAR02823
   L-carnitine [cytosol] + octadecenoylcarnitine(7) [endoplasmic reticulum] <=> L-carnitine [endoplasmic reticulum] + octadecenoylcarnitine(7) [cytosol]
   Genes: SLC22A5

36. MAR02824, EC 2.3.1.7
   CoA + octadecenoylcarnitine(7) <=> cis-vaccenoyl-CoA + L-carnitine  (endoplasmic reticulum)
   Genes: CRAT

37. MAR02825
   L-carnitine [endoplasmic reticulum] + L-oleoylcarnitine [cytosol] => L-carnitine [cytosol] + L-oleoylcarnitine [endoplasmic reticulum]
   Genes: SLC22A5
   Evidence: PMID 14598172, 18406340, 6361812, 8132483, 1735445, 1988962, 2351134, 2355017, 7892212

38. MAR02831
   L-carnitine [cytosol] + octadecenoylcarnitine(11) [endoplasmic reticulum] <=> L-carnitine [endoplasmic reticulum] + octadecenoylcarnitine(11) [cytosol]
   Genes: SLC22A5

39. MAR02827, EC 2.3.1.7
   CoA + L-oleoylcarnitine <=> L-carnitine + oleoyl-CoA  (endoplasmic reticulum)
   Genes: CRAT
   Evidence: PMID 1735445, 1988962, 2355017, 6361812, 7892212

40. MAR02829
   (9E)-octadecenoylcarnitine [cytosol] + L-carnitine [endoplasmic reticulum] => (9E)-octadecenoylcarnitine [endoplasmic reticulum] + L-carnitine [cytosol]
   Genes: SLC22A5

41. MAR02830, EC 2.3.1.7
   (9E)-octadecenoylcarnitine + CoA => (9E)-octadecenoyl-CoA + L-carnitine  (endoplasmic reticulum)
   Genes: CRAT

42. MAR02832, EC 2.3.1.7
   (7Z)-octadecenoyl-CoA + L-carnitine <=> CoA + octadecenoylcarnitine(11)  (endoplasmic reticulum)
   Genes: CRAT

43. MAR02833
   (6Z,9Z)-octadecadienoylcarnitine [cytosol] + L-carnitine [endoplasmic reticulum] => (6Z,9Z)-octadecadienoylcarnitine [endoplasmic reticulum] + L-carnitine [cytosol]
   Genes: SLC22A5

44. MAR02834, EC 2.3.1.7
   (6Z,9Z)-octadecadienoylcarnitine + CoA => (6Z,9Z)-octadecadienoyl-CoA + L-carnitine  (endoplasmic reticulum)
   Genes: CRAT

45. MAR02835
   L-carnitine [cytosol] + nonadecanoylcarnitine [endoplasmic reticulum] <=> L-carnitine [endoplasmic reticulum] + nonadecanoylcarnitine [cytosol]
   Genes: SLC22A5

46. MAR02836, EC 2.3.1.7
   CoA + nonadecanoylcarnitine <=> L-carnitine + nonadecanoyl-CoA  (endoplasmic reticulum)
   Genes: CRAT

47. MAR02837
   eicosanoylcarnitine [endoplasmic reticulum] + L-carnitine [cytosol] <=> eicosanoylcarnitine [cytosol] + L-carnitine [endoplasmic reticulum]
   Genes: SLC22A5

48. MAR02838, EC 2.3.1.7
   CoA + eicosanoylcarnitine <=> eicosanoyl-CoA + L-carnitine  (endoplasmic reticulum)
   Genes: CRAT

49. MAR02839
   eicosenoylcarnitine(9) [endoplasmic reticulum] + L-carnitine [cytosol] <=> eicosenoylcarnitine(9) [cytosol] + L-carnitine [endoplasmic reticulum]
   Genes: SLC22A5

50. MAR02840, EC 2.3.1.7
   (11Z)-eicosenoyl-CoA + L-carnitine <=> CoA + eicosenoylcarnitine(9)  (endoplasmic reticulum)
   Genes: CRAT

51. MAR02841
   eicosenoylcarnitine(11) [endoplasmic reticulum] + L-carnitine [cytosol] <=> eicosenoylcarnitine(11) [cytosol] + L-carnitine [endoplasmic reticulum]
   Genes: SLC22A5

52. MAR02842, EC 2.3.1.7
   9-eicosenoyl-CoA + L-carnitine <=> CoA + eicosenoylcarnitine(11)  (endoplasmic reticulum)
   Genes: CRAT

53. MAR02843
   eicosenoylcarnitine(7) [endoplasmic reticulum] + L-carnitine [cytosol] <=> eicosenoylcarnitine(7) [cytosol] + L-carnitine [endoplasmic reticulum]
   Genes: SLC22A5

54. MAR02844, EC 2.3.1.7
   (13Z)-eicosenoyl-CoA + L-carnitine <=> CoA + eicosenoylcarnitine(7)  (endoplasmic reticulum)
   Genes: CRAT

55. MAR02845
   (8Z,11Z)-eicosadienoylcarnitine [cytosol] + L-carnitine [endoplasmic reticulum] <=> (8Z,11Z)-eicosadienoylcarnitine [endoplasmic reticulum] + L-carnitine [cytosol]
   Genes: SLC22A5

56. MAR02846, EC 2.3.1.7
   (8Z,11Z)-eicosadienoyl-CoA + L-carnitine <=> (8Z,11Z)-eicosadienoylcarnitine + CoA  (endoplasmic reticulum)
   Genes: CRAT

57. MAR02847
   (5Z,8Z,11Z)-eicosatrienoylcarnitine [cytosol] + L-carnitine [endoplasmic reticulum] <=> (5Z,8Z,11Z)-eicosatrienoylcarnitine [endoplasmic reticulum] + L-carnitine [cytosol]
   Genes: SLC22A5

58. MAR02848, EC 2.3.1.7
   (5Z,8Z,11Z)-eicosatrienoyl-CoA + L-carnitine <=> (5Z,8Z,11Z)-eicosatrienoylcarnitine + CoA  (endoplasmic reticulum)
   Genes: CRAT

59. MAR02849
   heneicosanoylcarnitine [endoplasmic reticulum] + L-carnitine [cytosol] <=> heneicosanoylcarnitine [cytosol] + L-carnitine [endoplasmic reticulum]
   Genes: SLC22A5

60. MAR02850, EC 2.3.1.7
   CoA + heneicosanoylcarnitine <=> heneicosanoyl-CoA + L-carnitine  (endoplasmic reticulum)
   Genes: CRAT

61. MAR02851
   docosanoylcarnitine [endoplasmic reticulum] + L-carnitine [cytosol] <=> docosanoylcarnitine [cytosol] + L-carnitine [endoplasmic reticulum]
   Genes: SLC22A5

62. MAR02852, EC 2.3.1.7
   CoA + docosanoylcarnitine <=> docosanoyl-CoA + L-carnitine  (endoplasmic reticulum)
   Genes: CRAT

63. MAR02853
   docosenoylcarnitine [endoplasmic reticulum] + L-carnitine [cytosol] <=> docosenoylcarnitine [cytosol] + L-carnitine [endoplasmic reticulum]
   Genes: SLC22A5

64. MAR02854, EC 2.3.1.7
   (13Z)-docosenoyl-CoA + L-carnitine <=> CoA + docosenoylcarnitine  (endoplasmic reticulum)
   Genes: CRAT

65. MAR02855
   docosenoylcarnitine(11) [endoplasmic reticulum] + L-carnitine [cytosol] <=> docosenoylcarnitine(11) [cytosol] + L-carnitine [endoplasmic reticulum]
   Genes: SLC22A5

66. MAR02856, EC 2.3.1.7
   (11Z)-docosenoyl-CoA + L-carnitine <=> CoA + docosenoylcarnitine(11)  (endoplasmic reticulum)
   Genes: CRAT

67. MAR02857
   L-carnitine [cytosol] + octadecatrienoylcarnitine [endoplasmic reticulum] <=> L-carnitine [endoplasmic reticulum] + octadecatrienoylcarnitine [cytosol]
   Genes: SLC22A5

68. MAR02859, EC 2.3.1.7
   CoA + octadecatrienoylcarnitine <=> L-carnitine + linolenoyl-CoA  (endoplasmic reticulum)
   Genes: CRAT

69. MAR02861
   (6Z,9Z,12Z,15Z)-octadecatetraenoylcarnitine [cytosol] + L-carnitine [endoplasmic reticulum] <=> (6Z,9Z,12Z,15Z)-octadecatetraenoylcarnitine [endoplasmic reticulum] + L-carnitine [cytosol]
   Genes: SLC22A5

70. MAR02862, EC 2.3.1.7
   (6Z,9Z,12Z,15Z)-octadecatetraenoyl-CoA + L-carnitine <=> (6Z,9Z,12Z,15Z)-octadecatetraenoylcarnitine + CoA  (endoplasmic reticulum)
   Genes: CRAT

71. MAR02863
   (8Z,11Z,14Z,17Z)-eicosatetraenoylcarnitine [cytosol] + L-carnitine [endoplasmic reticulum] <=> (8Z,11Z,14Z,17Z)-eicosatetraenoylcarnitine [endoplasmic reticulum] + L-carnitine [cytosol]
   Genes: SLC22A5

72. MAR02864, EC 2.3.1.7
   (8Z,11Z,14Z,17Z)-eicosatetraenoyl-CoA + L-carnitine <=> (8Z,11Z,14Z,17Z)-eicosatetraenoylcarnitine + CoA  (endoplasmic reticulum)
   Genes: CRAT

73. MAR02865
   (5Z,8Z,11Z,14Z,17Z)-eicosapentaenoylcarnitine [cytosol] + L-carnitine [endoplasmic reticulum] <=> (5Z,8Z,11Z,14Z,17Z)-eicosapentaenoylcarnitine [endoplasmic reticulum] + L-carnitine [cytosol]
   Genes: SLC22A5

74. MAR02866, EC 2.3.1.7
   (5Z,8Z,11Z,14Z,17Z)-eicosapentaenoyl-CoA + L-carnitine <=> (5Z,8Z,11Z,14Z,17Z)-eicosapentaenoylcarnitine + CoA  (endoplasmic reticulum)
   Genes: CRAT

75. MAR02867
   (7Z,10Z,13Z,16Z,19Z)-docosapentaenoylcarnitine [cytosol] + L-carnitine [endoplasmic reticulum] <=> (7Z,10Z,13Z,16Z,19Z)-docosapentaenoylcarnitine [endoplasmic reticulum] + L-carnitine [cytosol]
   Genes: SLC22A5

76. MAR02868, EC 2.3.1.7
   (7Z,10Z,13Z,16Z,19Z)-docosapentaenoyl-CoA + L-carnitine <=> (7Z,10Z,13Z,16Z,19Z)-docosapentaenoylcarnitine + CoA  (endoplasmic reticulum)
   Genes: CRAT

77. MAR02869
   docosahexaenoylcarnitine [endoplasmic reticulum] + L-carnitine [cytosol] <=> docosahexaenoylcarnitine [cytosol] + L-carnitine [endoplasmic reticulum]
   Genes: SLC22A5

78. MAR02870, EC 2.3.1.7
   (4Z,7Z,10Z,13Z,16Z,19Z)-docosahexaenoyl-CoA + L-carnitine <=> CoA + docosahexaenoylcarnitine  (endoplasmic reticulum)
   Genes: CRAT

79. MAR02871
   (11Z,14Z,17Z)-eicosatrienoylcarnitine [cytosol] + L-carnitine [endoplasmic reticulum] <=> (11Z,14Z,17Z)-eicosatrienoylcarnitine [endoplasmic reticulum] + L-carnitine [cytosol]
   Genes: SLC22A5

80. MAR02872, EC 2.3.1.7
   (11Z,14Z,17Z)-eicosatrienoyl-CoA + L-carnitine <=> (11Z,14Z,17Z)-eicosatrienoylcarnitine + CoA  (endoplasmic reticulum)
   Genes: CRAT

81. MAR02873
   13,16,19-docosatrienoylcarnitine [cytosol] + L-carnitine [endoplasmic reticulum] <=> 13,16,19-docosatrienoylcarnitine [endoplasmic reticulum] + L-carnitine [cytosol]
   Genes: SLC22A5

82. MAR02874, EC 2.3.1.7
   13,16,19-docosatrienoyl-CoA + L-carnitine <=> 13,16,19-docosatrienoylcarnitine + CoA  (endoplasmic reticulum)
   Genes: CRAT

83. MAR02875
   10,13,16,19-docosatetraenoylcarnitine [cytosol] + L-carnitine [endoplasmic reticulum] <=> 10,13,16,19-docosatetraenoylcarnitine [endoplasmic reticulum] + L-carnitine [cytosol]
   Genes: SLC22A5

84. MAR02876, EC 2.3.1.7
   10,13,16,19-docosatetraenoyl-CoA + L-carnitine <=> 10,13,16,19-docosatetraenoylcarnitine + CoA  (endoplasmic reticulum)
   Genes: CRAT

85. MAR02878
   12,15,18,21-tetracosatetraenoylcarnitine [cytosol] + L-carnitine [endoplasmic reticulum] <=> 12,15,18,21-tetracosatetraenoylcarnitine [endoplasmic reticulum] + L-carnitine [cytosol]
   Genes: SLC22A5

86. MAR02879, EC 2.3.1.7
   12,15,18,21-tetracosatetraenoyl-CoA + L-carnitine <=> 12,15,18,21-tetracosatetraenoylcarnitine + CoA  (endoplasmic reticulum)
   Genes: CRAT

87. MAR02880
   L-carnitine [cytosol] + linoleic-carnitine [endoplasmic reticulum] <=> L-carnitine [endoplasmic reticulum] + linoleic-carnitine [cytosol]
   Genes: SLC22A5
   MetaNetX MNXR105419

88. MAR02882, EC 2.3.1.7
   CoA + linoleic-carnitine <=> L-carnitine + linoleoyl-CoA  (endoplasmic reticulum)
   Genes: CRAT
   KEGG R01923; MetaNetX MNXR101105, MNXR107232

89. MAR02884
   gamma-linolenoylcarnitine [endoplasmic reticulum] + L-carnitine [cytosol] <=> gamma-linolenoylcarnitine [cytosol] + L-carnitine [endoplasmic reticulum]
   Genes: SLC22A5

90. MAR02886, EC 2.3.1.7
   CoA + gamma-linolenoylcarnitine <=> gamma-linolenoyl-CoA + L-carnitine  (endoplasmic reticulum)
   Genes: CRAT

91. MAR02888
   eicosatrienoylcarnitine [endoplasmic reticulum] + L-carnitine [cytosol] <=> eicosatrienoylcarnitine [cytosol] + L-carnitine [endoplasmic reticulum]
   Genes: SLC22A5

92. MAR02890, EC 2.3.1.7
   CoA + eicosatrienoylcarnitine <=> dihomo-gamma-linolenoyl-CoA + L-carnitine  (endoplasmic reticulum)
   Genes: CRAT

93. MAR02892
   arachidonyl-carnitine [endoplasmic reticulum] + L-carnitine [cytosol] <=> arachidonyl-carnitine [cytosol] + L-carnitine [endoplasmic reticulum]
   Genes: SLC22A5
   MetaNetX MNXR105421

94. MAR02894, EC 2.3.1.7
   arachidonyl-carnitine + CoA <=> arachidonyl-CoA + L-carnitine  (endoplasmic reticulum)
   Genes: CRAT
   KEGG R01923; MetaNetX MNXR107232, MNXR96400

95. MAR02896
   L-carnitine [cytosol] + ocosatetraenoylcarnitine [endoplasmic reticulum] <=> L-carnitine [endoplasmic reticulum] + ocosatetraenoylcarnitine [cytosol]
   Genes: SLC22A5

96. MAR02897, EC 2.3.1.7
   (7Z,10Z,13Z,16Z)-docosatetraenoyl-CoA + L-carnitine <=> CoA + ocosatetraenoylcarnitine  (endoplasmic reticulum)
   Genes: CRAT

97. MAR02898
   (4Z,7Z,10Z,13Z,16Z)-docosapentaenoylcarnitine [cytosol] + L-carnitine [endoplasmic reticulum] <=> (4Z,7Z,10Z,13Z,16Z)-docosapentaenoylcarnitine [endoplasmic reticulum] + L-carnitine [cytosol]
   Genes: SLC22A5

98. MAR02899, EC 2.3.1.7
   (4Z,7Z,10Z,13Z,16Z)-docosapentaenoyl-CoA + L-carnitine <=> (4Z,7Z,10Z,13Z,16Z)-docosapentaenoylcarnitine + CoA  (endoplasmic reticulum)
   Genes: CRAT

99. MAR02900
   eicosadienoylcarnitine [endoplasmic reticulum] + L-carnitine [cytosol] <=> eicosadienoylcarnitine [cytosol] + L-carnitine [endoplasmic reticulum]
   Genes: SLC22A5

100. MAR02901, EC 2.3.1.7
   (11Z,14Z)-eicosadienoyl-CoA + L-carnitine <=> CoA + eicosadienoylcarnitine  (endoplasmic reticulum)
   Genes: CRAT

101. MAR02902
   (13Z,16Z)-docosadienoylcarnitine [cytosol] + L-carnitine [endoplasmic reticulum] <=> (13Z,16Z)-docosadienoylcarnitine [endoplasmic reticulum] + L-carnitine [cytosol]
   Genes: SLC22A5

102. MAR02903, EC 2.3.1.7
   (13Z,16Z)-docosadienoyl-CoA + L-carnitine <=> (13Z,16Z)-docosadienoylcarnitine + CoA + H+  (endoplasmic reticulum)
   Genes: CRAT

103. MAR02904
   10,13,16-docosatrienoylcarnitine [cytosol] + L-carnitine [endoplasmic reticulum] <=> 10,13,16-docosatrienoylcarnitine [endoplasmic reticulum] + L-carnitine [cytosol]
   Genes: SLC22A5

104. MAR02905, EC 2.3.1.7
   10,13,16-docosatrienoyl-CoA + L-carnitine <=> 10,13,16-docosatrienoylcarnitine + CoA  (endoplasmic reticulum)
   Genes: CRAT

105. MAR02906, EC 2.3.1.21
   CoA + tricosanoylcarnitine <=> L-carnitine + tricosanoyl-CoA  (cytosol)
   Genes: CPT1A or CPT1C or CPT1B

106. MAR02907
   L-carnitine [cytosol] + tricosanoylcarnitine [endoplasmic reticulum] <=> L-carnitine [endoplasmic reticulum] + tricosanoylcarnitine [cytosol]
   Genes: SLC22A5

107. MAR02908, EC 2.3.1.7
   CoA + tricosanoylcarnitine <=> L-carnitine + tricosanoyl-CoA  (endoplasmic reticulum)
   Genes: CRAT

108. MAR02910
   L-carnitine [cytosol] + tetracosanoylcarnitine [endoplasmic reticulum] <=> L-carnitine [endoplasmic reticulum] + tetracosanoylcarnitine [cytosol]
   Genes: SLC22A5

109. MAR02911, EC 2.3.1.7
   CoA + tetracosanoylcarnitine <=> L-carnitine + tetracosanoyl-CoA  (endoplasmic reticulum)
   Genes: CRAT

110. MAR02913
   (15Z)-tetracosenoylcarnitine [cytosol] + L-carnitine [endoplasmic reticulum] <=> (15Z)-tetracosenoylcarnitine [endoplasmic reticulum] + L-carnitine [cytosol]
   Genes: SLC22A5

111. MAR02914, EC 2.3.1.7
   (15Z)-tetracosenoyl-CoA + L-carnitine <=> (15Z)-tetracosenoylcarnitine + CoA  (endoplasmic reticulum)
   Genes: CRAT

112. MAR02909, EC 2.3.1.21
   CoA + tetracosanoylcarnitine <=> L-carnitine + tetracosanoyl-CoA  (cytosol)
   Genes: CPT1A or CPT1C or CPT1B

113. MAR02912, EC 2.3.1.21
   (15Z)-tetracosenoyl-CoA + L-carnitine <=> (15Z)-tetracosenoylcarnitine + CoA  (cytosol)
   Genes: CPT1A or CPT1C or CPT1B

114. MAR02915, EC 2.3.1.21
   CoA + hexacosanoylcarnitine <=> hexacosanoyl-CoA + L-carnitine  (cytosol)
   Genes: CPT1A or CPT1C or CPT1B

115. MAR02916
   hexacosanoylcarnitine [endoplasmic reticulum] + L-carnitine [cytosol] <=> hexacosanoylcarnitine [cytosol] + L-carnitine [endoplasmic reticulum]
   Genes: SLC22A5

116. MAR02917, EC 2.3.1.7
   CoA + hexacosanoylcarnitine <=> hexacosanoyl-CoA + L-carnitine  (endoplasmic reticulum)
   Genes: CRAT

117. MAR02919
   hexacosenoylcarnitine [endoplasmic reticulum] + L-carnitine [cytosol] <=> hexacosenoylcarnitine [cytosol] + L-carnitine [endoplasmic reticulum]
   Genes: SLC22A5

118. MAR02918, EC 2.3.1.21
   CoA + hexacosenoylcarnitine <=> hexacosenoyl-CoA + L-carnitine  (cytosol)
   Genes: CPT1A or CPT1C or CPT1B

119. MAR02921, EC 2.3.1.21
   (9Z,12Z,15Z,18Z,21Z)-tetracosapentaenoyl-CoA + L-carnitine => (9Z,12Z,15Z,18Z,21Z)-tetracosapentaenoylcarnitine + CoA  (cytosol)
   Genes: CPT1A or CPT1C or CPT1B Closed in the default model.

120. MAR02922
   (9Z,12Z,15Z,18Z,21Z)-tetracosapentaenoylcarnitine [cytosol] + L-carnitine [endoplasmic reticulum] <=> (9Z,12Z,15Z,18Z,21Z)-tetracosapentaenoylcarnitine [endoplasmic reticulum] + L-carnitine [cytosol]
   Genes: SLC22A5

121. MAR02923, EC 2.3.1.7
   (9Z,12Z,15Z,18Z,21Z)-tetracosapentaenoyl-CoA + L-carnitine <=> (9Z,12Z,15Z,18Z,21Z)-tetracosapentaenoylcarnitine + CoA  (endoplasmic reticulum)
   Genes: CRAT

122. MAR02924, EC 2.3.1.21
   (9Z,12Z,15Z,18Z)-tetracosatetraenoyl-CoA + L-carnitine => (9Z,12Z,15Z,18Z)-tetracosatetraenoylcarnitine + CoA  (cytosol)
   Genes: CPT1A or CPT1C or CPT1B Closed in the default model.

123. MAR02925
   (9Z,12Z,15Z,18Z)-tetracosatetraenoylcarnitine [cytosol] + L-carnitine [endoplasmic reticulum] <=> (9Z,12Z,15Z,18Z)-tetracosatetraenoylcarnitine [endoplasmic reticulum] + L-carnitine [cytosol]
   Genes: SLC22A5

124. MAR02926, EC 2.3.1.7
   (9Z,12Z,15Z,18Z)-tetracosatetraenoyl-CoA + L-carnitine <=> (9Z,12Z,15Z,18Z)-tetracosatetraenoylcarnitine + CoA  (endoplasmic reticulum)
   Genes: CRAT

125. MAR02927, EC 2.3.1.21
   (6Z,9Z,12Z,15Z,18Z)-tetracosapentaenoyl-CoA + L-carnitine => (6Z,9Z,12Z,15Z,18Z)-tetracosapentaenoylcarnitine + CoA  (cytosol)
   Genes: CPT1A or CPT1C or CPT1B Closed in the default model.

126. MAR02928
   (6Z,9Z,12Z,15Z,18Z)-tetracosapentaenoylcarnitine [cytosol] + L-carnitine [endoplasmic reticulum] <=> (6Z,9Z,12Z,15Z,18Z)-tetracosapentaenoylcarnitine [endoplasmic reticulum] + L-carnitine [cytosol]
   Genes: SLC22A5

127. MAR02929, EC 2.3.1.7
   (6Z,9Z,12Z,15Z,18Z)-tetracosapentaenoyl-CoA + L-carnitine <=> (6Z,9Z,12Z,15Z,18Z)-tetracosapentaenoylcarnitine + CoA  (endoplasmic reticulum)
   Genes: CRAT

128. MAR02930, EC 2.3.1.21
   (6Z,9Z,12Z,15Z,18Z,21Z)-tetracosahexaenoyl-CoA + L-carnitine <=> (6Z,9Z,12Z,15Z,18Z,21Z)-tetracosahexaenoylcarnitine + CoA  (cytosol)
   Genes: CPT1A or CPT1C or CPT1B

129. MAR02931
   (6Z,9Z,12Z,15Z,18Z,21Z)-tetracosahexaenoylcarnitine [cytosol] + L-carnitine [endoplasmic reticulum] <=> (6Z,9Z,12Z,15Z,18Z,21Z)-tetracosahexaenoylcarnitine [endoplasmic reticulum] + L-carnitine [cytosol]
   Genes: SLC22A5

130. MAR02932, EC 2.3.1.7
   (6Z,9Z,12Z,15Z,18Z,21Z)-tetracosahexaenoyl-CoA + L-carnitine <=> (6Z,9Z,12Z,15Z,18Z,21Z)-tetracosahexaenoylcarnitine + CoA  (endoplasmic reticulum)
   Genes: CRAT

131. MAR02920, EC 2.3.1.7
   CoA + hexacosenoylcarnitine <=> hexacosenoyl-CoA + L-carnitine  (endoplasmic reticulum)
   Genes: CRAT